One subsystem of Achromobacter xylosoxidans GCA_001457475.1 (cristalzucsd/Achromobacter_xylosoxidans), a genome-scale metabolic model of Achromobacter xylosoxidans: 260 reactions and 218 genes (part 2 of 2).
The model file names no subsystems; reactions are grouped by the subsystem or pathway that their identifiers have in BiGG, VMH, KEGG or MetaCyc, so a group may be only a fragment of its pathway.

135. L-isoleucine reversible transport via proton symport (periplasm)
   H+ [periplasm] + L-Isoleucine [periplasm] => H+ [cytoplasm] + L-Isoleucine [cytoplasm]

136. 1-O-methyl-Beta-D-glucuronate transport via proton symport (periplasm)
   H+ [periplasm] + 1-O-methyl-Beta-D-glucuronate [periplasm] => 1-O-methyl-Beta-D-glucuronate [cytoplasm] + H+ [cytoplasm]

137. Copper transport out via permease (no H+)
   Cu+ [cytoplasm] => Cu+ [periplasm]
   Genes: G_CKH27805__46__1 [CKH27805.1] or G_CKI00611__46__1 [CKI00611.1] or G_CKG69477__46__1 [CKG69477.1] or G_CKI00611__46__1 [CKI00611.1] or G_CKH93784__46__1 [CKH93784.1] or G_CKH87103__46__1 [CKH87103.1] or G_CKH87103__46__1 [CKH87103.1]

138. Uric acid transporter
   H+ [periplasm] + Urate [periplasm] => H+ [cytoplasm] + Urate [cytoplasm]
   Genes: G_CKI03498__46__1 [CKI03498.1] or G_CKI17515__46__1 [CKI17515.1]

139. L-valine reversible transport via proton symport (periplasm)
   L-Valine [periplasm] + H+ [periplasm] => H+ [cytoplasm] + L-Valine [cytoplasm]

140. (S)-Propane-1,2-diol facilitated transport (periplasm)
   (S)-Propane-1,2-diol [periplasm] <=> (S)-Propane-1,2-diol [cytoplasm]

141. Fumarate transport via proton symport (3 H) (periplasm)
   Fumarate [periplasm] + 3 H+ [periplasm] => 3 H+ [cytoplasm] + Fumarate [cytoplasm]

142. 2-Acyl-sn-glycero-3-phosphatidate (n-C14:1) transporter via facilitated diffusion (periplasm)
   2-tetradec-7-enoyl-sn-glycerol 3-phosphate [periplasm] => 2-tetradec-7-enoyl-sn-glycerol 3-phosphate [cytoplasm]
   Genes: G_CKH03118__46__1 [CKH03118.1]

143. 2-Acyl-sn-glycero-3-phosphatidate (n-C18:0) transporter via facilitated diffusion (periplasm)
   2-octadecanoyl-sn-glycerol 3-phosphate [periplasm] => 2-octadecanoyl-sn-glycerol 3-phosphate [cytoplasm]
   Genes: G_CKH03118__46__1 [CKH03118.1]

144. 2-Acyl-sn-glycero-3-phosphatidate (n-C16:0) transporter via facilitated diffusion (periplasm)
   2-hexadecanoyl-sn-glycerol 3-phosphate [periplasm] => 2-hexadecanoyl-sn-glycerol 3-phosphate [cytoplasm]
   Genes: G_CKH03118__46__1 [CKH03118.1]

145. 2-Acyl-sn-glycero-3-phosphatidate (n-C14:0) transporter via facilitated diffusion (periplasm)
   2-tetradecanoyl-sn-glycerol 3-phosphate [periplasm] => 2-tetradecanoyl-sn-glycerol 3-phosphate [cytoplasm]
   Genes: G_CKH03118__46__1 [CKH03118.1]

146. 2-Acyl-sn-glycero-3-phosphoethanolamine (n-C18:1) transporter via facilitated diffusion (periplasm)
   2-Acyl-sn-glycero-3-phosphoethanolamine (n-C18:1) [periplasm] => 2-Acyl-sn-glycero-3-phosphoethanolamine (n-C18:1) [cytoplasm]
   Genes: G_CKH03118__46__1 [CKH03118.1]

147. 2-Acyl-sn-glycero-3-phosphoglycerol (n-C12:0) transporter via facilitated diffusion (periplasm)
   2-Acyl-sn-glycero-3-phosphoglycerol (n-C12:0) [periplasm] => 2-Acyl-sn-glycero-3-phosphoglycerol (n-C12:0) [cytoplasm]
   Genes: G_CKH03118__46__1 [CKH03118.1]

148. 2-Acyl-sn-glycero-3-phosphatidate (n-C18:1) transporter via facilitated diffusion (periplasm)
   2-octadec-11-enoyl-sn-glycerol 3-phosphate [periplasm] => 2-octadec-11-enoyl-sn-glycerol 3-phosphate [cytoplasm]
   Genes: G_CKH03118__46__1 [CKH03118.1]

149. 2-Acyl-sn-glycero-3-phosphatidate (n-C16:1) transporter via facilitated diffusion (periplasm)
   2-hexadec-9-enoyl-sn-glycerol 3-phosphate [periplasm] => 2-hexadec-9-enoyl-sn-glycerol 3-phosphate [cytoplasm]
   Genes: G_CKH03118__46__1 [CKH03118.1]

150. 2-Acyl-sn-glycero-3-phosphoethanolamine (n-C16:1) transporter via facilitated diffusion (periplasm)
   2-Acyl-sn-glycero-3-phosphoethanolamine (n-C16:1) [periplasm] => 2-Acyl-sn-glycero-3-phosphoethanolamine (n-C16:1) [cytoplasm]
   Genes: G_CKH03118__46__1 [CKH03118.1]

151. 2-Acyl-sn-glycero-3-phosphoethanolamine (n-C14:1) transporter via facilitated diffusion (periplasm)
   2-Acyl-sn-glycero-3-phosphoethanolamine (n-C14:1) [periplasm] => 2-Acyl-sn-glycero-3-phosphoethanolamine (n-C14:1) [cytoplasm]
   Genes: G_CKH03118__46__1 [CKH03118.1]

152. 2-Acyl-sn-glycero-3-phosphoethanolamine (n-C18:0) transporter via facilitated diffusion (periplasm)
   2-Acyl-sn-glycero-3-phosphoethanolamine (n-C18:0) [periplasm] => 2-Acyl-sn-glycero-3-phosphoethanolamine (n-C18:0) [cytoplasm]
   Genes: G_CKH03118__46__1 [CKH03118.1]

153. 2-Acyl-sn-glycero-3-phosphoethanolamine (n-C16:0) transporter via facilitated diffusion (periplasm)
   2-Acyl-sn-glycero-3-phosphoethanolamine (n-C16:0) [periplasm] => 2-Acyl-sn-glycero-3-phosphoethanolamine (n-C16:0) [cytoplasm]
   Genes: G_CKH03118__46__1 [CKH03118.1]

154. 2-Acyl-sn-glycero-3-phosphoethanolamine (n-C14:0) transporter via facilitated diffusion (periplasm)
   2-Acyl-sn-glycero-3-phosphoethanolamine (n-C14:0) [periplasm] => 2-Acyl-sn-glycero-3-phosphoethanolamine (n-C14:0) [cytoplasm]
   Genes: G_CKH03118__46__1 [CKH03118.1]

155. 2-Acyl-sn-glycero-3-phosphoglycerol (n-C16:0) transporter via facilitated diffusion (periplasm)
   2-Acyl-sn-glycero-3-phosphoglycerol (n-C16:0) [periplasm] => 2-Acyl-sn-glycero-3-phosphoglycerol (n-C16:0) [cytoplasm]
   Genes: G_CKH03118__46__1 [CKH03118.1]

156. 2-Acyl-sn-glycero-3-phosphoglycerol (n-C14:0) transporter via facilitated diffusion (periplasm)
   2-Acyl-sn-glycero-3-phosphoglycerol (n-C14:0) [periplasm] => 2-Acyl-sn-glycero-3-phosphoglycerol (n-C14:0) [cytoplasm]
   Genes: G_CKH03118__46__1 [CKH03118.1]

157. 2-Acyl-sn-glycero-3-phosphoglycerol (n-C18:1) transporter via facilitated diffusion (periplasm)
   2-Acyl-sn-glycero-3-phosphoglycerol (n-C18:1) [periplasm] => 2-Acyl-sn-glycero-3-phosphoglycerol (n-C18:1) [cytoplasm]
   Genes: G_CKH03118__46__1 [CKH03118.1]

158. 2-Acyl-sn-glycero-3-phosphoglycerol (n-C16:1) transporter via facilitated diffusion (periplasm)
   2-Acyl-sn-glycero-3-phosphoglycerol (n-C16:1) [periplasm] => 2-Acyl-sn-glycero-3-phosphoglycerol (n-C16:1) [cytoplasm]
   Genes: G_CKH03118__46__1 [CKH03118.1]

159. 2-Acyl-sn-glycero-3-phosphoglycerol (n-C14:1) transporter via facilitated diffusion (periplasm)
   2-Acyl-sn-glycero-3-phosphoglycerol (n-C14:1) [periplasm] => 2-Acyl-sn-glycero-3-phosphoglycerol (n-C14:1) [cytoplasm]
   Genes: G_CKH03118__46__1 [CKH03118.1]

160. 2-Acyl-sn-glycero-3-phosphoglycerol (n-C18:0) transporter via facilitated diffusion (periplasm)
   2-Acyl-sn-glycero-3-phosphoglycerol (n-C18:0) [periplasm] => 2-Acyl-sn-glycero-3-phosphoglycerol (n-C18:0) [cytoplasm]
   Genes: G_CKH03118__46__1 [CKH03118.1]

161. 2-Acyl-sn-glycero-3-phosphatidate (n-C12:0) transporter via facilitated diffusion (periplasm)
   2-dodecanoyl-sn-glycerol 3-phosphate [periplasm] => 2-dodecanoyl-sn-glycerol 3-phosphate [cytoplasm]
   Genes: G_CKH03118__46__1 [CKH03118.1]

162. 2-Acyl-sn-glycero-3-phosphoethanolamine (n-C12:0) transporter via facilitated diffusion (periplasm)
   2-Acyl-sn-glycero-3-phosphoethanolamine (n-C12:0) [periplasm] => 2-Acyl-sn-glycero-3-phosphoethanolamine (n-C12:0) [cytoplasm]
   Genes: G_CKH03118__46__1 [CKH03118.1]

163. Manganese (Mn+2) transport in via proton symport (periplasm)
   H+ [periplasm] + Manganese [periplasm] => H+ [cytoplasm] + Manganese [cytoplasm]
   Genes: G_CKH77673__46__1 [CKH77673.1]

164. 3-phenylpropionate transport via proton symport, reversible (periplasm)
   Phenylpropanoate [periplasm] + H+ [periplasm] <=> H+ [cytoplasm] + Phenylpropanoate [cytoplasm]
   Genes: G_CKH53130__46__1 [CKH53130.1]

165. Transport of poly-?-1,6-N-acetyl-D-glucosamine (poly-?-1,6-N-acetyl-D-glucosamine synthase)
   Poly-?-1,6-N-acetyl-D-glucosamine [cytoplasm] => Poly-?-1,6-N-acetyl-D-glucosamine [periplasm]
   Genes: G_CKH21236__46__1 [CKH21236.1]

166. Coprogen transport via ABC system (periplasm)
   ATP [cytoplasm] + H2O [cytoplasm] + Coprogen [periplasm] => H+ [cytoplasm] + ADP [cytoplasm] + Phosphate [cytoplasm] + Coprogen [cytoplasm]
   Genes: G_CKI09258__46__1 [CKI09258.1] and G_CKH48748__46__1 [CKH48748.1]

167. Xanthosine transport via proton symport (periplasm)
   H+ [periplasm] + Xanthosine [periplasm] <=> H+ [cytoplasm] + Xanthosine [cytoplasm]
   Genes: G_CKG65466__46__1 [CKG65466.1]

168. L-galactonate transport via proton symport (periplasm)
   H+ [periplasm] + L-Galactonate [periplasm] => H+ [cytoplasm] + L-Galactonate [cytoplasm]
   Genes: G_CKI17412__46__1 [CKI17412.1]

169. D-galactonate transport via proton symport (periplasm)
   H+ [periplasm] + D-Galactonate [periplasm] => H+ [cytoplasm] + D-Galactonate [cytoplasm]
   Genes: G_CKI17412__46__1 [CKI17412.1]

170. D-glucarate transport via proton symport, reversible (periplasm)
   H+ [periplasm] + D-Glucarate [periplasm] <=> H+ [cytoplasm] + D-Glucarate [cytoplasm]
   Genes: G_CKI17412__46__1 [CKI17412.1]

171. D-glycerate transport via proton symport, reversible (periplasm)
   H+ [periplasm] + (R)-Glycerate [periplasm] <=> H+ [cytoplasm] + (R)-Glycerate [cytoplasm]
   Genes: G_CKI17412__46__1 [CKI17412.1] or G_CKI17412__46__1 [CKI17412.1]

172. D-galactarte transport via proton symport, reversible (periplasm)
   H+ [periplasm] + D-Galactarate [periplasm] <=> H+ [cytoplasm] + D-Galactarate [cytoplasm]
   Genes: G_CKI17412__46__1 [CKI17412.1]

173. Thiamine transport via ABC system (periplasm)
   ATP [cytoplasm] + H2O [cytoplasm] + Thiamin [periplasm] => H+ [cytoplasm] + ADP [cytoplasm] + Phosphate [cytoplasm] + Thiamin [cytoplasm]
   Genes: G_CKG65169__46__1 [CKG65169.1]

174. D-xylose transport via ABC system (periplasm)
   ATP [cytoplasm] + D-Xylose [periplasm] + H2O [cytoplasm] => H+ [cytoplasm] + ADP [cytoplasm] + Phosphate [cytoplasm] + D-Xylose [cytoplasm]
   Genes: G_CKH99431__46__1 [CKH99431.1] and G_CKH99456__46__1 [CKH99456.1] and G_CKH99500__46__1 [CKH99500.1]

175. D-allose transport via ABC system (periplasm)
   D-Allose [periplasm] + ATP [cytoplasm] + H2O [cytoplasm] => H+ [cytoplasm] + D-Allose [cytoplasm] + ADP [cytoplasm] + Phosphate [cytoplasm]
   Genes: G_CKH99456__46__1 [CKH99456.1]

176. Na+/Proline-L symporter (periplasm)
   Sodium [periplasm] + L-Proline [periplasm] => L-Proline [cytoplasm] + Sodium [cytoplasm]
   Genes: G_CKG72461__46__1 [CKG72461.1]

177. Adenosylcobalamin transport via ABC system (periplasm)
   ATP [cytoplasm] + Adenosylcobalamin [periplasm] + H2O [cytoplasm] => Adenosylcobalamin [cytoplasm] + H+ [cytoplasm] + ADP [cytoplasm] + Phosphate [cytoplasm]
   Genes: G_CKI09258__46__1 [CKI09258.1] and G_CKI09239__46__1 [CKI09239.1]

178. D-ribose transport via ABC system (periplasm), EC 3.6.3.17
   ATP [cytoplasm] + D-Ribose [periplasm] + H2O [cytoplasm] => H+ [cytoplasm] + D-Ribose [cytoplasm] + ADP [cytoplasm] + Phosphate [cytoplasm]
   Genes: G_CKH99500__46__1 [CKH99500.1] and G_CKH99456__46__1 [CKH99456.1]

179. D-galactose transport via ABC system (periplasm), EC 3.6.3.17
   D-Galactose [periplasm] + ATP [cytoplasm] + H2O [cytoplasm] => H+ [cytoplasm] + ADP [cytoplasm] + Phosphate [cytoplasm] + D-Galactose [cytoplasm]
   Genes: G_CKH99500__46__1 [CKH99500.1] and G_CKH99456__46__1 [CKH99456.1]

180. Arsenite efflux via ATP hydrolysis (periplasm), EC 3.6.3.16
   Arsenite [cytoplasm] + ATP [cytoplasm] + H2O [cytoplasm] => H+ [cytoplasm] + ADP [cytoplasm] + Phosphate [cytoplasm] + Arsenite [periplasm]
   Genes: G_CKH96865__46__1 [CKH96865.1]

181. D-glucose transport via ABC system (periplasm), EC 3.6.3.17
   ATP [cytoplasm] + H2O [cytoplasm] + D-Glucose [periplasm] => H+ [cytoplasm] + ADP [cytoplasm] + Phosphate [cytoplasm] + D-Glucose [cytoplasm]
   Genes: G_CKH99456__46__1 [CKH99456.1] and G_CKH99500__46__1 [CKH99500.1]

182. Orotate transport via proton symport (2 H) (periplasm)
   2 H+ [periplasm] + Orotate [periplasm] => 2 H+ [cytoplasm] + Orotate [cytoplasm]
   Genes: G_CKI12348__46__1 [CKI12348.1]

183. Autoinducer-2 ABC transporter
   (2R,4S)-2-methyl-2,3,3,4-tetrahydroxytetrahydrofuran [periplasm] + ATP [cytoplasm] + H2O [cytoplasm] => H+ [cytoplasm] + (2R,4S)-2-methyl-2,3,3,4-tetrahydroxytetrahydrofuran [cytoplasm] + ADP [cytoplasm] + Phosphate [cytoplasm]
   Genes: G_CKH99456__46__1 [CKH99456.1]

184. Cyanate transport via proton symport (periplasm)
   H+ [periplasm] + Cyanate [periplasm] => H+ [cytoplasm] + Cyanate [cytoplasm]
   Genes: G_CKI11046__46__1 [CKI11046.1]

185. Deoxyuridine transport in via proton symport (periplasm)
   H+ [periplasm] + Deoxyuridine [periplasm] => Deoxyuridine [cytoplasm] + H+ [cytoplasm]
   Genes: G_CKH80573__46__1 [CKH80573.1]

186. L-xylulose transport in via proton symport (periplasm)
   H+ [periplasm] + L-Xylulose [periplasm] => H+ [cytoplasm] + L-Xylulose [cytoplasm]
   Genes: G_CKI14843__46__1 [CKI14843.1] and G_CKH19045__46__1 [CKH19045.1] and G_CKH19010__46__1 [CKH19010.1]

187. Deoxyinosine transport in via proton symport (periplasm)
   Deoxyinosine [periplasm] + H+ [periplasm] => H+ [cytoplasm] + Deoxyinosine [cytoplasm]
   Genes: G_CKH81977__46__1 [CKH81977.1]

188. Ethanesulfonate transport via ABC system (periplasm)
   ATP [cytoplasm] + H2O [cytoplasm] + Ethanesulfonate [periplasm] => H+ [cytoplasm] + ADP [cytoplasm] + Phosphate [cytoplasm] + Ethanesulfonate [cytoplasm]
   Genes: G_CKG74471__46__1 [CKG74471.1] and G_CKG74275__46__1 [CKG74275.1] and G_CKG74215__46__1 [CKG74215.1]

189. D-xylose transport in via proton symport (periplasm)
   H+ [periplasm] + D-Xylose [periplasm] => H+ [cytoplasm] + D-Xylose [cytoplasm]
   Genes: G_CKH60026__46__1 [CKH60026.1]

190. Thiol:disulfide reductase (DsbC)
   Fused thiol:disulfide interchange protein (reduced) [cytoplasm] + Protein disulfide isomerase II (oxidized) [periplasm] => Fused thiol:disulfide interchange protein (oxidized) [cytoplasm] + Protein disulfide isomerase II (reduced) [periplasm]
   Genes: G_CKG75581__46__1 [CKG75581.1]

191. L-ascorbate transport via PEP:Pyr PTS (periplasm)
   Phosphoenolpyruvate [cytoplasm] + L-Ascorbate [periplasm] => L-ascorbate-6-phosphate [cytoplasm] + Pyruvate [cytoplasm]
   Genes: G_CKH19773__46__1 [CKH19773.1]

192. D-fructose transport via PEP:Pyr PTS (periplasm)
   Phosphoenolpyruvate [cytoplasm] + D-Fructose [periplasm] => D-Fructose 1-phosphate [cytoplasm] + Pyruvate [cytoplasm]
   Genes: G_CKH19773__46__1 [CKH19773.1] and G_CKH19744__46__1 [CKH19744.1]

193. 2-O-alpha-mannosyl-D-glycerate transport via PEP:Pyr PTS (periplasm)
   Phosphoenolpyruvate [cytoplasm] + 2(alpha-D-Mannosyl)-D-glycerate [periplasm] => 2(alpha-D-Mannosyl-6-phosphate)-D-glycerate [cytoplasm] + Pyruvate [cytoplasm]
   Genes: G_CKI22334__46__1 [CKI22334.1] and G_CKH19773__46__1 [CKH19773.1]

194. Mannitol transport via PEP:Pyr PTS (periplasm)
   Phosphoenolpyruvate [cytoplasm] + D-Mannitol [periplasm] => D-Mannitol 1-phosphate [cytoplasm] + Pyruvate [cytoplasm]
   Genes: G_CKH19773__46__1 [CKH19773.1]

195. D-glucose transport via PEP:Pyr PTS (periplasm)
   Phosphoenolpyruvate [cytoplasm] + D-Glucose [periplasm] => D-Glucose 6-phosphate [cytoplasm] + Pyruvate [cytoplasm]
   Genes: G_CKH19773__46__1 [CKH19773.1]

196. N-acetylmuramate transport via PEP:Pyr PTS (periplasm)
   Phosphoenolpyruvate [cytoplasm] + N-Acetylmuramate [periplasm] => N-acetylmuramate 6-phosphate [cytoplasm] + Pyruvate [cytoplasm]
   Genes: G_CKH19773__46__1 [CKH19773.1]

197. D-mannose transport via PEP:Pyr PTS (periplasm)
   D-Mannose [periplasm] + Phosphoenolpyruvate [cytoplasm] => D-Mannose 6-phosphate [cytoplasm] + Pyruvate [cytoplasm]
   Genes: G_CKH19773__46__1 [CKH19773.1]

198. Maltose transport via PEP:Pyr PTS (periplasm)
   Maltose [periplasm] + Phosphoenolpyruvate [cytoplasm] => Maltose 6'-phosphate [cytoplasm] + Pyruvate [cytoplasm]
   Genes: G_CKH19773__46__1 [CKH19773.1]

199. Fructose transport via PEP:Pyr PTS (f6p generating) (periplasm)
   Phosphoenolpyruvate [cytoplasm] + D-Fructose [periplasm] => D-Fructose 6-phosphate [cytoplasm] + Pyruvate [cytoplasm]
   Genes: G_CKH19773__46__1 [CKH19773.1]

200. D-glucosamine transport via PEP:Pyr PTS (periplasm)
   Phosphoenolpyruvate [cytoplasm] + D-Glucosamine [periplasm] => D-Glucosamine 6-phosphate [cytoplasm] + Pyruvate [cytoplasm]
   Genes: G_CKH19773__46__1 [CKH19773.1]

201. 2-Deoxy-D-glucose transport via PEP:Pyr PTS (periplasm)
   Phosphoenolpyruvate [cytoplasm] + 2 Deoxy D glucose [periplasm] => 2 Deoxy D glucose 6 phosphate [cytoplasm] + Pyruvate [cytoplasm]
   Genes: G_CKH19773__46__1 [CKH19773.1]

202. Arbutin transport via PEP:Pyr PTS (periplasm)
   Phosphoenolpyruvate [cytoplasm] + Arbutin [periplasm] => Arbutin 6-phosphate [cytoplasm] + Pyruvate [cytoplasm]
   Genes: G_CKH19773__46__1 [CKH19773.1]

203. Cellobiose transport via PEPPyr PTS
   Phosphoenolpyruvate [cytoplasm] + Cellobiose [extracellular] => 6-Phospho-beta-D-glucosyl-(1,4)-D-glucose [cytoplasm] + Pyruvate [cytoplasm]
   Genes: G_CKH19773__46__1 [CKH19773.1] and G_CKI10943__46__1 [CKI10943.1]

204. Chitobiose transport via PEP:Pyr PTS (periplasm)
   N,N'-diacetylchitobiose [periplasm] + Phosphoenolpyruvate [cytoplasm] => Diacetylchitobiose-6-phosphate [cytoplasm] + Pyruvate [cytoplasm]
   Genes: G_CKH19773__46__1 [CKH19773.1] and G_CKI10943__46__1 [CKI10943.1]

205. Allantoin transport in via proton symport (periplasm)
   H+ [periplasm] + Allantoin [periplasm] <=> H+ [cytoplasm] + Allantoin [cytoplasm]
   Genes: G_CKH68913__46__1 [CKH68913.1]

206. Methylpshophonic acid abc transporter
   Methylphosphonic acid [periplasm] + ATP [cytoplasm] + H2O [cytoplasm] => H+ [cytoplasm] + Methylphosphonic acid [cytoplasm] + ADP [cytoplasm] + Phosphate [cytoplasm]
   Genes: G_CKI06020__46__1 [CKI06020.1] and G_CKI06058__46__1 [CKI06058.1] and (G_CKI06038__46__1 [CKI06038.1] or G_CKI06038__46__1 [CKI06038.1])

207. 3-(3-hydroxyphenyl)propionate transport via proton symport, reversible (periplasm)
   H+ [periplasm] + 3-(3-hydroxy-phenyl)propionate [periplasm] <=> H+ [cytoplasm] + 3-(3-hydroxy-phenyl)propionate [cytoplasm]
   Genes: G_CKI03097__46__1 [CKI03097.1]

208. 3-hydroxycinnamic acid transport via proton symport, reversible (periplasm)
   H+ [periplasm] + 3-hydroxycinnamic acid [periplasm] <=> H+ [cytoplasm] + 3-hydroxycinnamic acid [cytoplasm]
   Genes: G_CKI03097__46__1 [CKI03097.1]

209. Maltose transport via ABC system (periplasm), EC 3.6.3.19
   Maltose [periplasm] + ATP [cytoplasm] + H2O [cytoplasm] => H+ [cytoplasm] + Maltose [cytoplasm] + ADP [cytoplasm] + Phosphate [cytoplasm]
   Genes: G_CKG66034__46__1 [CKG66034.1] and G_CKG81037__46__1 [CKG81037.1] and G_CKG81056__46__1 [CKG81056.1] and G_CKG82656__46__1 [CKG82656.1] and G_CKG82721__46__1 [CKG82721.1] and G_CKH01215__46__1 [CKH01215.1] and G_CKH16980__46__1 [CKH16980.1] and G_CKH20790__46__1 [CKH20790.1] and G_CKH51023__46__1 [CKH51023.1] and G_CKH47444__46__1 [CKH47444.1] and G_CKH35936__46__1 [CKH35936.1] and G_CKH60456__46__1 [CKH60456.1] and G_CKI03629__46__1 [CKI03629.1] and G_CKI03999__46__1 [CKI03999.1] and G_CKI18140__46__1 [CKI18140.1] and G_CKI18155__46__1 [CKI18155.1]

210. Maltohexaose transport via ABC system (periplasm)
   ATP [cytoplasm] + H2O [cytoplasm] + Maltohexaose [periplasm] => H+ [cytoplasm] + ADP [cytoplasm] + Phosphate [cytoplasm] + Maltohexaose [cytoplasm]
   Genes: G_CKG66034__46__1 [CKG66034.1] and G_CKG81037__46__1 [CKG81037.1] and G_CKG81056__46__1 [CKG81056.1] and G_CKG82656__46__1 [CKG82656.1] and G_CKG82721__46__1 [CKG82721.1] and G_CKH01215__46__1 [CKH01215.1] and G_CKH16980__46__1 [CKH16980.1] and G_CKH20790__46__1 [CKH20790.1] and G_CKH51023__46__1 [CKH51023.1] and G_CKH47444__46__1 [CKH47444.1] and G_CKH35936__46__1 [CKH35936.1] and G_CKH60456__46__1 [CKH60456.1] and G_CKI03629__46__1 [CKI03629.1] and G_CKI03999__46__1 [CKI03999.1] and G_CKI18140__46__1 [CKI18140.1] and G_CKI18155__46__1 [CKI18155.1]

211. Maltotriose transport via ABC system (periplasm), EC 3.6.3
   ATP [cytoplasm] + Maltotriose [periplasm] + H2O [cytoplasm] => H+ [cytoplasm] + ADP [cytoplasm] + Phosphate [cytoplasm] + Maltotriose [cytoplasm]
   Genes: G_CKG66034__46__1 [CKG66034.1] and G_CKG81037__46__1 [CKG81037.1] and G_CKG81056__46__1 [CKG81056.1] and G_CKG82656__46__1 [CKG82656.1] and G_CKG82721__46__1 [CKG82721.1] and G_CKH01215__46__1 [CKH01215.1] and G_CKH16980__46__1 [CKH16980.1] and G_CKH20790__46__1 [CKH20790.1] and G_CKH51023__46__1 [CKH51023.1] and G_CKH47444__46__1 [CKH47444.1] and G_CKH35936__46__1 [CKH35936.1] and G_CKH60456__46__1 [CKH60456.1] and G_CKI03629__46__1 [CKI03629.1] and G_CKI03999__46__1 [CKI03999.1] and G_CKI18140__46__1 [CKI18140.1] and G_CKI18155__46__1 [CKI18155.1]

212. Maltotetraose transport via ABC system (periplasm), EC 3.6.3
   Maltotetraose [periplasm] + ATP [cytoplasm] + H2O [cytoplasm] => H+ [cytoplasm] + ADP [cytoplasm] + Phosphate [cytoplasm] + Maltotetraose [cytoplasm]
   Genes: G_CKG66034__46__1 [CKG66034.1] and G_CKG81037__46__1 [CKG81037.1] and G_CKG81056__46__1 [CKG81056.1] and G_CKG82656__46__1 [CKG82656.1] and G_CKG82721__46__1 [CKG82721.1] and G_CKH01215__46__1 [CKH01215.1] and G_CKH16980__46__1 [CKH16980.1] and G_CKH20790__46__1 [CKH20790.1] and G_CKH51023__46__1 [CKH51023.1] and G_CKH47444__46__1 [CKH47444.1] and G_CKH35936__46__1 [CKH35936.1] and G_CKH60456__46__1 [CKH60456.1] and G_CKI03629__46__1 [CKI03629.1] and G_CKI03999__46__1 [CKI03999.1] and G_CKI18140__46__1 [CKI18140.1] and G_CKI18155__46__1 [CKI18155.1]

213. Guanosine transport out via proton antiport (periplasm)
   H+ [periplasm] + Guanosine [cytoplasm] => H+ [cytoplasm] + Guanosine [periplasm]
   Genes: G_CKH26713__46__1 [CKH26713.1]

214. Protoheme transport via ABC system (periplasm), EC 3.6.3.41
   ATP [cytoplasm] + H2O [cytoplasm] + Protoheme [cytoplasm] => H+ [cytoplasm] + Protoheme [periplasm] + ADP [cytoplasm] + Phosphate [cytoplasm]
   Genes: (G_CKH24257__46__1 [CKH24257.1] or G_CKH24322__46__1 [CKH24322.1]) and G_CKH24375__46__1 [CKH24375.1] and G_CKH24349__46__1 [CKH24349.1] and G_CKH24322__46__1 [CKH24322.1]

215. 1,4-alpha-D-glucan transport via ABC system (periplasm)
   1,4-alpha-D-glucan [periplasm] + ATP [cytoplasm] + H2O [cytoplasm] => H+ [cytoplasm] + ADP [cytoplasm] + Phosphate [cytoplasm] + 1,4-alpha-D-glucan [cytoplasm]
   Genes: G_CKH40176__46__1 [CKH40176.1] and G_CKH40234__46__1 [CKH40234.1]

216. Sn-Glycerol 3-phosphate transport via ABC system (periplasm), EC 3.6.3.20
   ATP [cytoplasm] + H2O [cytoplasm] + Glycerol 3-phosphate [periplasm] => H+ [cytoplasm] + Glycerol 3-phosphate [cytoplasm] + ADP [cytoplasm] + Phosphate [cytoplasm]
   Genes: G_CKH40266__46__1 [CKH40266.1] and G_CKH40176__46__1 [CKH40176.1] and G_CKH40213__46__1 [CKH40213.1] and G_CKH40234__46__1 [CKH40234.1]

217. Sn-glycerol-3-phosphoglycerol transport via ABC system (periplasm)
   ATP [cytoplasm] + H2O [cytoplasm] + Glycerophosphoglycerol [periplasm] => Glycerophosphoglycerol [cytoplasm] + H+ [cytoplasm] + ADP [cytoplasm] + Phosphate [cytoplasm]
   Genes: G_CKH40266__46__1 [CKH40266.1] and G_CKH40176__46__1 [CKH40176.1] and G_CKH40213__46__1 [CKH40213.1] and G_CKH40234__46__1 [CKH40234.1]

218. Sn-glycerol-3-phosphoethanolamine transport via ABC system (periplasm)
   ATP [cytoplasm] + H2O [cytoplasm] + Sn-Glycero-3-phospho-1-inositol [periplasm] => H+ [cytoplasm] + ADP [cytoplasm] + Phosphate [cytoplasm] + Sn-Glycero-3-phospho-1-inositol [cytoplasm]
   Genes: G_CKH40266__46__1 [CKH40266.1] and G_CKH40176__46__1 [CKH40176.1] and G_CKH40213__46__1 [CKH40213.1] and G_CKH40234__46__1 [CKH40234.1]

219. Sn-glycerol-3-phosphoserine transport via ABC system (periplasm)
   ATP [cytoplasm] + H2O [cytoplasm] + Glycerophosphoserine [periplasm] => Glycerophosphoserine [cytoplasm] + H+ [cytoplasm] + ADP [cytoplasm] + Phosphate [cytoplasm]
   Genes: G_CKH40266__46__1 [CKH40266.1] and G_CKH40176__46__1 [CKH40176.1] and G_CKH40213__46__1 [CKH40213.1] and G_CKH40234__46__1 [CKH40234.1]

220. Sn-Glycerol 2-phosphate transport via ABC system (periplasm)
   ATP [cytoplasm] + Glycerol 2-phosphate [periplasm] + H2O [cytoplasm] => H+ [cytoplasm] + ADP [cytoplasm] + Phosphate [cytoplasm] + Glycerol 2-phosphate [cytoplasm]
   Genes: G_CKH40266__46__1 [CKH40266.1] and G_CKH40176__46__1 [CKH40176.1] and G_CKH40213__46__1 [CKH40213.1] and G_CKH40234__46__1 [CKH40234.1]

221. D-alanyl-D-alanine (DalaDala) transport via ABC system (periplasm)
   D-Alanyl-D-alanine [periplasm] + ATP [cytoplasm] + H2O [cytoplasm] => H+ [cytoplasm] + ADP [cytoplasm] + Phosphate [cytoplasm] + D-Alanyl-D-alanine [cytoplasm]

222. D-alanine transport in via proton symport (periplasm)
   H+ [periplasm] + D-Alanine [periplasm] => H+ [cytoplasm] + D-Alanine [cytoplasm]

223. L-threonine transport via ABC system (periplasm)
   ATP [cytoplasm] + L-Threonine [periplasm] + H2O [cytoplasm] => L-Threonine [cytoplasm] + H+ [cytoplasm] + ADP [cytoplasm] + Phosphate [cytoplasm]
   Genes: (G_CKH12075__46__1 [CKH12075.1] or G_CKH40525__46__1 [CKH40525.1] or G_CKH40525__46__1 [CKH40525.1] or G_CKH37628__46__1 [CKH37628.1] or G_CKH77890__46__1 [CKH77890.1] or G_CKI18453__46__1 [CKI18453.1] or G_CKI18975__46__1 [CKI18975.1]) and (G_CKH40485__46__1 [CKH40485.1] or G_CKH37603__46__1 [CKH37603.1] or G_CKH77922__46__1 [CKH77922.1] or G_CKH99872__46__1 [CKH99872.1] or G_CKI18436__46__1 [CKI18436.1] or G_CKI18962__46__1 [CKI18962.1]) and (G_CKH40450__46__1 [CKH40450.1] or G_CKH77941__46__1 [CKH77941.1] or G_CKI18425__46__1 [CKI18425.1]) and (G_CKH40414__46__1 [CKH40414.1] or G_CKH77973__46__1 [CKH77973.1] or G_CKI18407__46__1 [CKI18407.1]) and (G_CKH40384__46__1 [CKH40384.1] or G_CKH39989__46__1 [CKH39989.1])

224. L-threonine efflux transport via proton antiport (periplasm)
   L-Threonine [cytoplasm] + H+ [periplasm] => H+ [cytoplasm] + L-Threonine [periplasm]
   Genes: G_CKI19413__46__1 [CKI19413.1]

225. L-threonine  via sodium symport (periplasm)
   Sodium [periplasm] + L-Threonine [periplasm] => L-Threonine [cytoplasm] + Sodium [cytoplasm]
   Genes: G_CKH45038__46__1 [CKH45038.1]

226. L-threonine reversible transport via proton symport (periplasm)
   H+ [periplasm] + L-Threonine [periplasm] => L-Threonine [cytoplasm] + H+ [cytoplasm]
   Genes: G_CKH26949__46__1 [CKH26949.1] or G_CKH31494__46__1 [CKH31494.1]

227. L-arginine transport via ABC system (periplasm), EC 3.6.3.21
   ATP [cytoplasm] + H2O [cytoplasm] + L-Arginine [periplasm] => H+ [cytoplasm] + L-Arginine [cytoplasm] + ADP [cytoplasm] + Phosphate [cytoplasm]
   Genes: (G_CKH32860__46__1 [CKH32860.1] and G_CKI09700__46__1 [CKI09700.1] and G_CKI09684__46__1 [CKI09684.1]) or (G_CKH77466__46__1 [CKH77466.1] and G_CKI09700__46__1 [CKI09700.1] and G_CKH48807__46__1 [CKH48807.1] and G_CKH32860__46__1 [CKH32860.1] and G_CKH48771__46__1 [CKH48771.1])

228. L-arginine transport out via proton antiport (cytoplasm to periplasm)
   L-Arginine [cytoplasm] + H+ [periplasm] => H+ [cytoplasm] + L-Arginine [periplasm]
   Genes: G_CKI01576__46__1 [CKI01576.1] or G_CKI22799__46__1 [CKI22799.1]

229. Arginine/agmatine antiport (periplasm)
   Agmatine [cytoplasm] + L-Arginine [periplasm] <=> L-Arginine [cytoplasm] + Agmatine [periplasm]
   Genes: G_CKG90627__46__1 [CKG90627.1]

230. Choline transport via ABC system (periplasm)
   ATP [cytoplasm] + Choline [periplasm] + H2O [cytoplasm] => H+ [cytoplasm] + Choline [cytoplasm] + ADP [cytoplasm] + Phosphate [cytoplasm]
   Genes: G_CKH99699__46__1 [CKH99699.1] and G_CKH99668__46__1 [CKH99668.1] and G_CKH99636__46__1 [CKH99636.1]

231. Choline transport via proton antiport (periplasm)
   H+ [periplasm] + Choline [cytoplasm] => H+ [cytoplasm] + Choline [periplasm]
   Genes: G_CKG99214__46__1 [CKG99214.1]

232. Choline transport via proton symport (periplasm)
   H+ [periplasm] + Choline [periplasm] => H+ [cytoplasm] + Choline [cytoplasm]
   Genes: G_CKH01982__46__1 [CKH01982.1]

233. L-cysteine export via ABC system (cytoplasm to periplasm), EC 3.6.3.21
   L-Cysteine [cytoplasm] + ATP [cytoplasm] + H2O [cytoplasm] => H+ [cytoplasm] + ADP [cytoplasm] + Phosphate [cytoplasm] + L-Cysteine [periplasm]
   Genes: G_CKH26571__46__1 [CKH26571.1] and G_CKI22147__46__1 [CKI22147.1]

234. L-cysteine uptake via ABC system (periplasm), EC 3.6.3.21
   ATP [cytoplasm] + L-Cysteine [periplasm] + H2O [cytoplasm] => H+ [cytoplasm] + ADP [cytoplasm] + Phosphate [cytoplasm] + L-Cysteine [cytoplasm]
   Genes: G_CKH17228__46__1 [CKH17228.1] and G_CKI09684__46__1 [CKI09684.1] and G_CKI09700__46__1 [CKI09700.1]

235. L-cysteine export via facilitated transport
   L-Cysteine [cytoplasm] => L-Cysteine [periplasm]
   Genes: G_CKG64503__46__1 [CKG64503.1] or G_CKI22799__46__1 [CKI22799.1] or G_CKG66815__46__1 [CKG66815.1] or G_CKG67792__46__1 [CKG67792.1] or G_CKG68711__46__1 [CKG68711.1] or G_CKG85939__46__1 [CKG85939.1] or G_CKH22821__46__1 [CKH22821.1] or G_CKH83611__46__1 [CKH83611.1] or G_CKH96044__46__1 [CKH96044.1] or G_CKI19379__46__1 [CKI19379.1] or G_CKI21757__46__1 [CKI21757.1] or G_CKI21757__46__1 [CKI21757.1]

236. Formate transport via diffusion (cytoplasm to periplasm)
   Formate [cytoplasm] => Formate [periplasm]

237. Formate transport via proton symport (uptake only, periplasm)
   H+ [periplasm] + Formate [periplasm] => H+ [cytoplasm] + Formate [cytoplasm]
   Genes: G_CKI08326__46__1 [CKI08326.1]

238. L-leucine transport via ABC system (periplasm)
   ATP [cytoplasm] + H2O [cytoplasm] + L-Leucine [periplasm] => H+ [cytoplasm] + ADP [cytoplasm] + Phosphate [cytoplasm] + L-Leucine [cytoplasm]
   Genes: (G_CKH12075__46__1 [CKH12075.1] or G_CKH40525__46__1 [CKH40525.1] or G_CKH40525__46__1 [CKH40525.1] or G_CKH37628__46__1 [CKH37628.1] or G_CKH77890__46__1 [CKH77890.1] or G_CKI18453__46__1 [CKI18453.1] or G_CKI18975__46__1 [CKI18975.1]) and (G_CKH40485__46__1 [CKH40485.1] or G_CKH37603__46__1 [CKH37603.1] or G_CKH77922__46__1 [CKH77922.1] or G_CKH99872__46__1 [CKH99872.1] or G_CKI18436__46__1 [CKI18436.1] or G_CKI18962__46__1 [CKI18962.1]) and (G_CKH40450__46__1 [CKH40450.1] or G_CKH77941__46__1 [CKH77941.1] or G_CKI18425__46__1 [CKI18425.1]) and (G_CKH40414__46__1 [CKH40414.1] or G_CKH77973__46__1 [CKH77973.1] or G_CKI18407__46__1 [CKI18407.1]) and (G_CKH40384__46__1 [CKH40384.1] or G_CKH39989__46__1 [CKH39989.1])

239. L-leucine transport out via proton antiport (periplasm)
   H+ [periplasm] + L-Leucine [cytoplasm] => H+ [cytoplasm] + L-Leucine [periplasm]
   Genes: G_CKH96044__46__1 [CKH96044.1]

240. L-methionine transport via ABC system (periplasm)
   ATP [cytoplasm] + L-Methionine [periplasm] + H2O [cytoplasm] => H+ [cytoplasm] + ADP [cytoplasm] + L-Methionine [cytoplasm] + Phosphate [cytoplasm]
   Genes: ((G_CKG74143__46__1 [CKG74143.1] or G_CKG74385__46__1 [CKG74385.1] or G_CKG88340__46__1 [CKG88340.1] or G_CKH41021__46__1 [CKH41021.1] or G_CKH82448__46__1 [CKH82448.1] or G_CKI19275__46__1 [CKI19275.1] or G_CKI22499__46__1 [CKI22499.1]) and (G_CKG74331__46__1 [CKG74331.1] or G_CKG88299__46__1 [CKG88299.1] or G_CKG88299__46__1 [CKG88299.1])) or G_CKG74363__46__1 [CKG74363.1] or G_CKG88320__46__1 [CKG88320.1] or G_CKH82399__46__1 [CKH82399.1]

241. L-methionine tranport out via proton antiport (periplasm)
   H+ [periplasm] + L-Methionine [cytoplasm] => H+ [cytoplasm] + L-Methionine [periplasm]
   Genes: G_CKH96044__46__1 [CKH96044.1]

242. L-serine via sodium symport (periplasm)
   Sodium [periplasm] + L-Serine [periplasm] => L-Serine [cytoplasm] + Sodium [cytoplasm]

243. L-serine export via facilitated transport
   L-Serine [cytoplasm] => L-Serine [periplasm]
   Genes: G_CKG64503__46__1 [CKG64503.1]

244. L-serine reversible transport via proton symport (periplasm)
   H+ [periplasm] + L-Serine [periplasm] => H+ [cytoplasm] + L-Serine [cytoplasm]

245. Glycine betaine transport via ABC system (periplasm)
   ATP [cytoplasm] + H2O [cytoplasm] + Glycine betaine [periplasm] => H+ [cytoplasm] + Glycine betaine [cytoplasm] + ADP [cytoplasm] + Phosphate [cytoplasm]
   Genes: G_CKH99668__46__1 [CKH99668.1]

246. Glycine betaine transport via proton antiport (periplasm)
   Glycine betaine [cytoplasm] + H+ [periplasm] => H+ [cytoplasm] + Glycine betaine [periplasm]
   Genes: G_CKH99668__46__1 [CKH99668.1]

247. Glycine betaine transport via proton symport (periplasm)
   H+ [periplasm] + Glycine betaine [periplasm] => H+ [cytoplasm] + Glycine betaine [cytoplasm]
   Genes: G_CKH01982__46__1 [CKH01982.1]

248. L-lysine transport via ABC system (periplasm), EC 3.6.3.21
   ATP [cytoplasm] + H2O [cytoplasm] + L-Lysine [periplasm] => H+ [cytoplasm] + ADP [cytoplasm] + Phosphate [cytoplasm] + L-Lysine [cytoplasm]
   Genes: G_CKH77466__46__1 [CKH77466.1] and G_CKI09700__46__1 [CKI09700.1] and G_CKI09684__46__1 [CKI09684.1]

249. L-lysine transport out via proton antiport (cytoplasm to periplasm)
   H+ [periplasm] + L-Lysine [cytoplasm] => H+ [cytoplasm] + L-Lysine [periplasm]
   Genes: G_CKI01576__46__1 [CKI01576.1] or G_CKI22799__46__1 [CKI22799.1] or G_CKG66815__46__1 [CKG66815.1] or G_CKG67792__46__1 [CKG67792.1] or G_CKG68711__46__1 [CKG68711.1] or G_CKG85939__46__1 [CKG85939.1] or G_CKH22821__46__1 [CKH22821.1] or G_CKH83611__46__1 [CKH83611.1] or G_CKH96044__46__1 [CKH96044.1] or G_CKI19379__46__1 [CKI19379.1] or G_CKI21757__46__1 [CKI21757.1] or G_CKI21757__46__1 [CKI21757.1]

250. L-lysine transport in via proton symport (periplasm)
   H+ [periplasm] + L-Lysine [periplasm] => H+ [cytoplasm] + L-Lysine [cytoplasm]
   Genes: G_CKH38535__46__1 [CKH38535.1] or G_CKH54890__46__1 [CKH54890.1]

251. Spermidine transport via ABC system (periplasm), EC 3.6.3.31
   ATP [cytoplasm] + Spermidine [periplasm] + H2O [cytoplasm] => H+ [cytoplasm] + ADP [cytoplasm] + Phosphate [cytoplasm] + Spermidine [cytoplasm]
   Genes: (G_CKH14679__46__1 [CKH14679.1] and G_CKH14752__46__1 [CKH14752.1] and G_CKI00903__46__1 [CKI00903.1] and G_CKH14729__46__1 [CKH14729.1]) or G_CKI00933__46__1 [CKI00933.1]

252. Spermidine transport out via proton antiport (periplasm)
   H+ [periplasm] + Spermidine [cytoplasm] => H+ [cytoplasm] + Spermidine [periplasm]
   Genes: G_CKG99214__46__1 [CKG99214.1]

253. Uracil transport in via proton symport (periplasm)
   H+ [periplasm] + Uracil [periplasm] => H+ [cytoplasm] + Uracil [cytoplasm]
   Genes: G_CKI03498__46__1 [CKI03498.1] or G_CKI03498__46__1 [CKI03498.1]

254. Uracil export via facillitated diffusion (periplasm)
   Uracil [cytoplasm] => Uracil [periplasm]

255. Glutathione export via ABC system (cytoplasm to periplasm)
   Reduced glutathione [cytoplasm] + ATP [cytoplasm] + H2O [cytoplasm] => H+ [cytoplasm] + ADP [cytoplasm] + Phosphate [cytoplasm] + Reduced glutathione [periplasm]
   Genes: G_CKI22135__46__1 [CKI22135.1] and (G_CKI22147__46__1 [CKI22147.1] or G_CKI22147__46__1 [CKI22147.1])

256. Reduced glutathione via ABC system (periplasm)
   ATP [cytoplasm] + H2O [cytoplasm] + Reduced glutathione [periplasm] => H+ [cytoplasm] + Reduced glutathione [cytoplasm] + ADP [cytoplasm] + Phosphate [cytoplasm]
   Genes: G_CKH05677__46__1 [CKH05677.1] and G_CKH05650__46__1 [CKH05650.1] and (G_CKH05597__46__1 [CKH05597.1] or G_CKH05597__46__1 [CKH05597.1] or G_CKH05597__46__1 [CKH05597.1] or G_CKH28467__46__1 [CKH28467.1]) and G_CKH05620__46__1 [CKH05620.1]

257. Glycine transport in via proton symport (periplasm)
   H+ [periplasm] + Glycine [periplasm] => H+ [cytoplasm] + Glycine [cytoplasm]
   Genes: G_CKH01982__46__1 [CKH01982.1]

258. Glycine transport via facillitated diffusion
   Glycine [cytoplasm] <=> Glycine [periplasm]
   Genes: G_CKH73933__46__1 [CKH73933.1]

259. Inosine transport in via proton symport (periplasm)
   H+ [periplasm] + Inosine [periplasm] => H+ [cytoplasm] + Inosine [cytoplasm]
   Genes: G_CKG65444__46__1 [CKG65444.1] and G_CKG65523__46__1 [CKG65523.1]

260. Inosine transport out via proton antiport (perisplasm)
   H+ [periplasm] + Inosine [cytoplasm] => H+ [cytoplasm] + Inosine [periplasm]
   Genes: G_CKH26713__46__1 [CKH26713.1]

Subsystem: Transport, Inner Membrane